One subsystem of cleanWorkspace (franciscozorrilla/Chalmers-iGEM2018), a genome-scale metabolic model of an organism or community that the file does not name: 5 reactions.

1. HMR_8546, EC 1.1.1.184, 1.1.1.232
   NAD+ + prostaglandin E1 => (13E)-11alpha-hydroxy-9,15-dioxoprost-13-enoate + H+ + NADH  (system)

2. HMR_8548, EC 2.3.2.2
   water + leukotriene C4 <=> glutamate + LTD4  (system)

3. HMR_8557, EC 1.14.99.1
   arachidonate + H+ + NADPH + 2 oxygen => water + NADP+ + prostaglandin H2  (system)

4. HMR_8559, EC 5.3.99.2
   prostaglandin D2 <=> prostaglandin H2  (system)

5. HMR_8560, EC 5.3.99.3
   prostaglandin E2 <=> prostaglandin H2  (system)

Subsystem: Eicosanoid metabolism